Glycerolipid metabolism in Pauljensenia hongkongensis
Subsystem of 178339.10 (emmamglass/ProbioticsAndWomensHealth), a genome-scale metabolic model of Pauljensenia hongkongensis. It holds 7 reactions and 11 genes.
The model file names no subsystems; reactions are grouped by the subsystem or pathway that their identifiers have in BiGG, VMH, KEGG or MetaCyc, so a group may be only a fragment of its pathway.
Identifiers like ace:Acel_0484 are KEGG genes, often of other species, which seem to stand in for this genome's matching genes.

- Triglyceride + CoA <=> 1,2-Diacyl-sn-glycerol + Acyl-CoA in the cytosol. Acyl-Coa:1,2-Diacyl-Sn-Glycerol O-Acyltransferase (EC 2.3.1.20), encoded by ace:Acel_0484.
- Diglucosyl-diacylglycerol + Phosphatidylglycerol <=> Glycerophosphoglycoglycerolipid + 1,2-Diacyl-sn-glycerol in the cytosol. Phosphatidylglycerol:Membrane-Derived-Oligosaccharide-D-Glucose Glycerophosphotransferase (EC 2.7.8.20), encoded by orn:DV701_17895.
- ATP + 1,2-Diacyl-sn-glycerol <=> 1,2-diacyl-sn-glycerol 3-phosphate + ADP + H+ in the cytosol. ATP:1,2-diacylglycerol 3-phosphotransferase (EC 2.7.1.107), encoded by amy:ADJ76_08135 or soo:FBF35_03810 or apr:Apre_0330.
- Glyceride + H2O <=> Carboxylic acid + H+ + Glycerol in the cytosol. Monoacylglycerol Acylhydrolase (EC 3.1.1.23, 3.1.1.79), encoded by sok:D0B54_21455 or nsr:NS506_03134.
- ATP + Glycerol <=> ADP + H+ + Glycerol-3-phosphate in the cytosol. ATP:glycerol 3-phosphotransferase (EC 2.7.1.30), encoded by amy:ADJ76_00175.
- Glycerol-3-phosphate + H2O => Glycerol + Phosphate in the cytosol. Sn-Glycerol-3-Phosphate Phosphohydrolase (EC 3.1.3.21), encoded by soo:FBF35_04930 or jte:ASJ30_01335.
- 2,3-Di-O-acyl-1-O-(6-O-alpha-D-galactosyl-beta-D-galactosyl)-D- glycerol + H2O <=> MGDG + alpha-D-Galactose in the cytosol. Digalactosyl-diacylglycerol galactohydrolase (EC 3.2.1.22), encoded by soo:FBF35_01965.